AGORA2 Acinetobacter baumannii AB 1649 8: Cholesterol metabolism
Organism: Acinetobacter baumannii AB 1649 8
3 reactions and 2 genes.

- Dimethylallyl diphosphate + Isopentenyl diphosphate -> Geranyl diphosphate + Diphosphate in the cytosol. Dimethylallyltranstransferase (EC 2.5.1.1), encoded by B745_RS0113765 and unknown genes.
- Geranyl diphosphate + Isopentenyl diphosphate -> Farnesyl diphosphate + Diphosphate in the cytosol. Geranyltranstransferase (EC 2.5.1.10), encoded by unknown genes and B745_RS0113765 and unknown gene.
- Farnesyl diphosphate + Isopentenyl diphosphate -> Diphosphate + trans,trans,cis-Geranylgeranyl diphosphate in the cytosol. Farnesyltranstransferase (Trans, Trans, Cis-Geranylgeranyl Diphosphate-Generating) (EC 2.5.1.-), encoded by B745_RS0109170.